Microbial metabolism in diverse environments - Haliotis rufescens (red abalone)
KEGG pathway hrf01120
Organism: Haliotis rufescens (red abalone) (Eukaryotes > Animals > other Protostomes > Mollusks)
Genes are placed on KEGG's reference pathway by orthology. The organism may not use every step.
Class: Pathway map

Pentose phosphate pathway (Pentose phosphate cycle) (module M00004, complete in this genome)
1) beta-D-Glucose 6-phosphate <=> D-Glucono-1,5-lactone 6-phosphate. beta-D-Glucose 6-phosphate + NADP+ <=> D-Glucono-1,5-lactone 6-phosphate + NADPH + H+ (R02736, EC 1.1.1.363, 1.1.1.49). Catalysed by glucose-6-phosphate 1-dehydrogenase: 124133836. Alternatively: beta-D-Glucose 6-phosphate + NAD+ <=> D-Glucono-1,5-lactone 6-phosphate + NADH + H+ (R10907, EC 1.1.1.363). Catalysed by glucose-6-phosphate 1-dehydrogenase: 124133836.
2) D-Glucono-1,5-lactone 6-phosphate <=> 6-Phospho-D-gluconate. D-Glucono-1,5-lactone 6-phosphate + H2O <=> 6-Phospho-D-gluconate (R02035, EC 3.1.1.31). Catalysed by 6-phosphogluconolactonase: 124152403.
3) 6-Phospho-D-gluconate <=> D-Ribulose 5-phosphate. 6-Phospho-D-gluconate + NADP+ <=> D-Ribulose 5-phosphate + CO2 + NADPH + H+ (R01528, EC 1.1.1.44). Catalysed by 6-phosphogluconate dehydrogenase: 124139126. Alternatively: 6-Phospho-D-gluconate + NAD+ <=> D-Ribulose 5-phosphate + CO2 + NADH + H+ (R10221, EC 1.1.1.343). Catalysed by 6-phosphogluconate dehydrogenase: 124139126.
4) D-Ribulose 5-phosphate <=> D-Xylulose 5-phosphate (R01529, EC 5.1.3.1). Catalysed by ribulose-phosphate 3-epimerase: 124123374.
5) From the product of step 3: D-Ribulose 5-phosphate <=> D-Ribose 5-phosphate. D-Ribose 5-phosphate <=> D-Ribulose 5-phosphate (R01056, EC 5.3.1.6). Catalysed by ribose 5-phosphate isomerase A: 124123692.
6) D-Ribose 5-phosphate + D-Xylulose 5-phosphate <=> Sedoheptulose 7-phosphate + D-Glyceraldehyde 3-phosphate. Sedoheptulose 7-phosphate + D-Glyceraldehyde 3-phosphate <=> D-Ribose 5-phosphate + D-Xylulose 5-phosphate (R01641, EC 2.2.1.1). Catalysed by transketolase: 124134160.
7) Sedoheptulose 7-phosphate + D-Glyceraldehyde 3-phosphate <=> D-Erythrose 4-phosphate + D-Fructose 6-phosphate (R08575, EC 2.2.1.2). Catalysed by transaldolase: 124133543.
8) D-Erythrose 4-phosphate + D-Xylulose 5-phosphate <=> D-Fructose 6-phosphate + D-Glyceraldehyde 3-phosphate. D-Fructose 6-phosphate + D-Glyceraldehyde 3-phosphate <=> D-Erythrose 4-phosphate + D-Xylulose 5-phosphate (R01067, EC 2.2.1.1). Catalysed by transketolase: 124134160.
9) D-Fructose 6-phosphate <=> alpha-D-Glucose 6-phosphate. alpha-D-Glucose 6-phosphate <=> D-Fructose 6-phosphate (R13199, EC 5.3.1.9). Catalysed by glucose-6-phosphate isomerase: 124113133.
10) alpha-D-Glucose 6-phosphate <=> beta-D-Glucose 6-phosphate (R02739, EC 5.1.3.15, 5.3.1.9). Catalysed by glucose-6-phosphate 1-epimerase: 124131427; glucose-6-phosphate isomerase: 124113133.

Reductive pentose phosphate cycle (Calvin cycle) (module M00165, partly present)
1) CO2 + D-Ribulose 1,5-bisphosphate <=> 3-Phospho-D-glycerate. Reaction R00024. No gene is listed for this step.
2) 3-Phospho-D-glycerate <=> 3-Phospho-D-glyceroyl phosphate. ATP + 3-Phospho-D-glycerate <=> ADP + 3-Phospho-D-glyceroyl phosphate (R01512, EC 2.7.2.3). Catalysed by phosphoglycerate kinase: 124151807.
3) 3-Phospho-D-glyceroyl phosphate <=> D-Glyceraldehyde 3-phosphate. D-Glyceraldehyde 3-phosphate + Orthophosphate + NAD+ <=> 3-Phospho-D-glyceroyl phosphate + NADH + H+ (R01061, EC 1.2.1.12). Catalysed by glyceraldehyde 3-phosphate dehydrogenase (phosphorylating): 124124474.
4) D-Glyceraldehyde 3-phosphate <=> Glycerone phosphate (R01015, EC 5.3.1.1). Catalysed by triosephosphate isomerase (TIM): 124117726.
5) D-Glyceraldehyde 3-phosphate + Glycerone phosphate <=> D-Fructose 1,6-bisphosphate. D-Fructose 1,6-bisphosphate <=> Glycerone phosphate + D-Glyceraldehyde 3-phosphate (R01068, EC 4.1.2.13). Catalysed by fructose-bisphosphate aldolase, class I: 124138684, 124151242.
6) D-Fructose 1,6-bisphosphate <=> D-Fructose 6-phosphate. D-Fructose 1,6-bisphosphate + H2O <=> D-Fructose 6-phosphate + Orthophosphate (R00762, EC 3.1.3.11). Catalysed by fructose-1,6-bisphosphatase I: 124136685.
7) D-Fructose 6-phosphate + D-Glyceraldehyde 3-phosphate <=> D-Erythrose 4-phosphate + D-Xylulose 5-phosphate. Reaction R01067 (124134160), as in step 8 of module M00004.
8) D-Erythrose 4-phosphate + Glycerone phosphate <=> Sedoheptulose 1,7-bisphosphate. Sedoheptulose 1,7-bisphosphate <=> Glycerone phosphate + D-Erythrose 4-phosphate (R01829, EC 4.1.2.13). Catalysed by fructose-bisphosphate aldolase, class I: 124138684, 124151242.
9) From the product of step 7: D-Erythrose 4-phosphate + D-Fructose 6-phosphate <=> Sedoheptulose 7-phosphate + D-Glyceraldehyde 3-phosphate. Reaction R08575 (124133543), as in step 7 of module M00004.
10) From the product of step 8: Sedoheptulose 1,7-bisphosphate <=> Sedoheptulose 7-phosphate. Reaction R01845. No gene is listed for this step.
11) Sedoheptulose 7-phosphate + D-Glyceraldehyde 3-phosphate <=> D-Ribose 5-phosphate + D-Xylulose 5-phosphate. Reaction R01641 (124134160), as in step 6 of module M00004.
12) D-Ribose 5-phosphate <=> D-Ribulose 5-phosphate. Reaction R01056 (124123692), as in step 5 of module M00004.
13) From the product of step 11: D-Xylulose 5-phosphate <=> D-Ribulose 5-phosphate. Reaction R01529 (124123374), as in step 4 of module M00004.
14) D-Ribulose 5-phosphate <=> D-Ribulose 1,5-bisphosphate. Reaction R01523. No gene is listed for this step.

Further reactions
  Acetyl-CoA <=> Malonyl-CoA. ATP + Acetyl-CoA + HCO3- <=> ADP + Orthophosphate + Malonyl-CoA (R00742, EC 6.4.1.2). Catalysed by acetyl-CoA carboxylase / biotin carboxylase 1: 124140354.
  3-Hydroxypropionyl-CoA <=> Propenoyl-CoA. 3-Hydroxypropionyl-CoA <=> Propenoyl-CoA + H2O (R03045, EC 4.2.1.17). Catalysed by enoyl-CoA hydratase: 124119394; enoyl-CoA hydratase / 3-hydroxyacyl-CoA dehydrogenase / 3,2-trans-enoyl-CoA isomerase: 124135069; enoyl-CoA hydratase / long-chain 3-hydroxyacyl-CoA dehydrogenase: 124123593.
  Propanoyl-CoA <=> (S)-Methylmalonyl-CoA. ATP + Propanoyl-CoA + HCO3- <=> ADP + Orthophosphate + (S)-Methylmalonyl-CoA (R01859, EC 6.4.1.3). Catalysed by propionyl-CoA carboxylase alpha subunit: 124139567; propionyl-CoA carboxylase beta subunit: 124147817.
  (S)-Methylmalonyl-CoA <=> (R)-Methylmalonyl-CoA. (R)-Methylmalonyl-CoA <=> (S)-Methylmalonyl-CoA (R02765, EC 5.1.99.1). Catalysed by methylmalonyl-CoA/ethylmalonyl-CoA epimerase: 124147087.
  (R)-Methylmalonyl-CoA <=> Succinyl-CoA (R00833, EC 5.4.99.2). Catalysed by methylmalonyl-CoA mutase: 124121004.
  Succinate <=> Fumarate. Quinone + Succinate <=> Hydroquinone + Fumarate (R02164, EC 1.3.5.1). Catalysed by succinate dehydrogenase (ubiquinone) flavoprotein subunit: 124131651; succinate dehydrogenase (ubiquinone) iron-sulfur subunit: 124117414, 124123845; succinate dehydrogenase (ubiquinone) membrane anchor subunit: 124136568.
  Fumarate <=> (S)-Malate. (S)-Malate <=> Fumarate + H2O (R01082, EC 4.2.1.2). Catalysed by fumarate hydratase, class I: 124112719, 124112720; fumarate hydratase, class II: 124128820.
  Crotonoyl-CoA <=> (S)-3-Hydroxybutanoyl-CoA. (S)-3-Hydroxybutanoyl-CoA <=> Crotonoyl-CoA + H2O (R03026, EC 4.2.1.17). Catalysed by enoyl-CoA hydratase: 124119394; enoyl-CoA hydratase / 3-hydroxyacyl-CoA dehydrogenase / 3,2-trans-enoyl-CoA isomerase: 124135069; enoyl-CoA hydratase / long-chain 3-hydroxyacyl-CoA dehydrogenase: 124123593.
  (S)-3-Hydroxybutanoyl-CoA <=> Acetoacetyl-CoA. (S)-3-Hydroxybutanoyl-CoA + NAD+ <=> Acetoacetyl-CoA + NADH + H+ (R01975, EC 1.1.1.35). Catalysed by 3-hydroxyacyl-CoA dehydrogenase: 124122131; enoyl-CoA hydratase / 3-hydroxyacyl-CoA dehydrogenase / 3,2-trans-enoyl-CoA isomerase: 124135069.
  Acetoacetyl-CoA <=> Acetyl-CoA. 2 Acetyl-CoA <=> CoA + Acetoacetyl-CoA (R00238, EC 2.3.1.9). Catalysed by acetyl-CoA C-acetyltransferase: 124111262, 124122719.
  Pyruvate <=> Oxaloacetate. ATP + Pyruvate + HCO3- <=> ADP + Orthophosphate + Oxaloacetate (R00344, EC 6.4.1.1). Catalysed by pyruvate carboxylase: 124132385.
  Oxaloacetate <=> (S)-Malate. (S)-Malate + NAD+ <=> Oxaloacetate + NADH + H+ (R00342, EC 1.1.1.37). Catalysed by malate dehydrogenase: 124124065, 124137028; malate dehydrogenase: 124120256.
  2-Oxoglutarate <=> Isocitrate. Isocitrate + NADP+ <=> 2-Oxoglutarate + CO2 + NADPH + H+ (R00267, EC 1.1.1.42). Catalysed by isocitrate dehydrogenase: 124116024, 124143769.
  Isocitrate <=> cis-Aconitate. Isocitrate <=> cis-Aconitate + H2O (R01900, EC 4.2.1.3). Catalysed by aconitate hydratase: 124131507, 124150316.
  cis-Aconitate <=> Citrate. Citrate <=> cis-Aconitate + H2O (R01325, EC 4.2.1.3). Catalysed by aconitate hydratase: 124131507, 124150316.
  Citrate <=> Acetyl-CoA. ATP + Citrate + CoA <=> ADP + Orthophosphate + Acetyl-CoA + Oxaloacetate (R00352, EC 2.3.3.8). Catalysed by ATP citrate (pro-S)-lyase: 124141569.
  (2S)-Ethylmalonyl-CoA <=> (2R)-Ethylmalonyl-CoA (R09979, EC 5.1.99.1). Catalysed by methylmalonyl-CoA/ethylmalonyl-CoA epimerase: 124147087.
  Oxaloacetate + Acetyl-CoA <=> Citrate. Citrate + CoA <=> Acetyl-CoA + H2O + Oxaloacetate (R00351, EC 2.3.3.1). Catalysed by citrate synthase: 124135043.
  Isocitrate <=> Oxalosuccinate. Isocitrate + NADP+ <=> Oxalosuccinate + NADPH + H+ (R01899, EC 1.1.1.42). Catalysed by isocitrate dehydrogenase: 124116024, 124143769.
  Oxalosuccinate <=> 2-Oxoglutarate. Oxalosuccinate <=> 2-Oxoglutarate + CO2 (R00268, EC 1.1.1.42). Catalysed by isocitrate dehydrogenase: 124116024, 124143769.
  2-Oxoglutarate <=> L-Glutamate. L-Glutamate + NADP+ + H2O <=> 2-Oxoglutarate + Ammonia + NADPH + H+ (R00248, EC 1.4.1.3). Catalysed by glutamate dehydrogenase (NAD(P)+): 124142342.
  Glutaryl-CoA <=> Crotonoyl-CoA. Glutaryl-CoA + Electron-transferring flavoprotein <=> Crotonoyl-CoA + Reduced electron-transferring flavoprotein + CO2 (R02488, EC 1.3.8.6). Catalysed by glutaryl-CoA dehydrogenase: 124114803.
  L-2-Aminoadipate <=> 2-Oxoadipate. L-2-Aminoadipate + 2-Oxoglutarate <=> 2-Oxoadipate + L-Glutamate (R01939, EC 2.6.1.39). Catalysed by kynurenine/2-aminoadipate aminotransferase: 124141019, 124141031, 124141044, 124141088, 124142737, 124143119, 124143573.
  Glycine <=> L-Serine. 5,10-Methylenetetrahydrofolate + Glycine + H2O <=> Tetrahydrofolate + L-Serine (R00945, EC 2.1.2.1). Catalysed by glycine hydroxymethyltransferase: 124119058, 124150405.
  L-Serine <=> Hydroxypyruvate. L-Serine + Glyoxylate <=> Hydroxypyruvate + Glycine (R00588, EC 2.6.1.45). Catalysed by alanine-glyoxylate transaminase / serine-glyoxylate transaminase / serine-pyruvate transaminase: 124116471.
  Hydroxypyruvate <=> D-Glycerate. D-Glycerate + NAD+ <=> Hydroxypyruvate + NADH + H+ (R01388, EC 1.1.1.81). Catalysed by glyoxylate/hydroxypyruvate reductase: 124126831, 124136766, 124137684, 124148125, 124152510.
  D-Glycerate <=> 2-Phospho-D-glycerate. D-Glycerate + ATP <=> 2-Phospho-D-glycerate + ADP (R08572, EC 2.7.1.165). Catalysed by glycerate 2-kinase: 124116078, 124120683.
  2-Phospho-D-glycerate <=> Phosphoenolpyruvate. 2-Phospho-D-glycerate <=> Phosphoenolpyruvate + H2O (R00658, EC 4.2.1.11). Catalysed by enolase 1/2/3: 124137664.
  5-Carboxy-2-pentenoyl-CoA <=> (3S)-3-Hydroxyadipyl-CoA. 5-Carboxy-2-pentenoyl-CoA + H2O <=> (3S)-3-Hydroxyadipyl-CoA (R06942, EC 4.2.1.17). Catalysed by enoyl-CoA hydratase: 124119394; enoyl-CoA hydratase / 3-hydroxyacyl-CoA dehydrogenase / 3,2-trans-enoyl-CoA isomerase: 124135069; enoyl-CoA hydratase / long-chain 3-hydroxyacyl-CoA dehydrogenase: 124123593.
  (3S)-3-Hydroxyadipyl-CoA <=> 3-Oxoadipyl-CoA. (3S)-3-Hydroxyadipyl-CoA + NAD+ <=> 3-Oxoadipyl-CoA + NADH + H+ (R06941, EC 1.1.1.35). Catalysed by 3-hydroxyacyl-CoA dehydrogenase: 124122131; enoyl-CoA hydratase / 3-hydroxyacyl-CoA dehydrogenase / 3,2-trans-enoyl-CoA isomerase: 124135069.
  Oxaloacetate <=> L-Aspartate. L-Aspartate + 2-Oxoglutarate <=> Oxaloacetate + L-Glutamate (R00355, EC 2.6.1.1). Catalysed by aspartate aminotransferase, cytoplasmic: 124141251; aspartate aminotransferase, mitochondrial: 124119679.
  Pyruvate <=> L-Alanine. L-Alanine + 2-Oxoglutarate <=> Pyruvate + L-Glutamate (R00258, EC 2.6.1.2). Catalysed by alanine transaminase: 124133914, 124146126.
  Acetate <=> Acetyl-CoA. ATP + Acetate + CoA <=> AMP + Diphosphate + Acetyl-CoA (R00235, EC 6.2.1.1). Catalysed by acetyl-CoA synthetase: 124140737, 124146437.
  Formate + Tetrahydrofolate <=> 10-Formyltetrahydrofolate. Tetrahydrofolate + Formate + ATP <=> ADP + Orthophosphate + 10-Formyltetrahydrofolate (R00943, EC 6.3.4.3). Catalysed by methylenetetrahydrofolate dehydrogenase (NADP+) / methenyltetrahydrofolate cyclohydrolase / formyltetrahydrofolate synthetase: 124116142.
  10-Formyltetrahydrofolate <=> 5,10-Methenyltetrahydrofolate. 5,10-Methenyltetrahydrofolate + H2O <=> 10-Formyltetrahydrofolate + H+ (R01655, EC 3.5.4.9). Catalysed by methylenetetrahydrofolate dehydrogenase (NADP+) / methenyltetrahydrofolate cyclohydrolase / formyltetrahydrofolate synthetase: 124116142.
  5,10-Methenyltetrahydrofolate <=> 5,10-Methylenetetrahydrofolate. 5,10-Methylenetetrahydrofolate + NADP+ <=> 5,10-Methenyltetrahydrofolate + NADPH (R01220, EC 1.5.1.5). Catalysed by methylenetetrahydrofolate dehydrogenase (NADP+) / methenyltetrahydrofolate cyclohydrolase / formyltetrahydrofolate synthetase: 124116142.
  (2R)-3-Sulfolactate <=> 3-Sulfopyruvate. (2R)-3-Sulfolactate + NAD+ <=> 3-Sulfopyruvate + NADH + H+ (R07136, EC 1.1.1.37). Catalysed by malate dehydrogenase: 124124065, 124137028; malate dehydrogenase: 124120256.
  3-Oxopropanoate <=> Acetyl-CoA. 3-Oxopropanoate + CoA + NAD+ <=> Acetyl-CoA + CO2 + NADH + H+ (R00705, EC 1.2.1.18, 1.2.1.27). Catalysed by malonate-semialdehyde dehydrogenase (acetylating) / methylmalonate-semialdehyde dehydrogenase: 124141986.
  3-Oxopropanoate <=> Acetyl-CoA. 3-Oxopropanoate + CoA + NADP+ <=> Acetyl-CoA + CO2 + NADPH + H+ (R00706, EC 1.2.1.18). Catalysed by malonate-semialdehyde dehydrogenase (acetylating) / methylmalonate-semialdehyde dehydrogenase: 124141986.
  Glycerone <=> Glycerone phosphate. ATP + Glycerone <=> ADP + Glycerone phosphate (R01011, EC 2.7.1.29). Catalysed by triose/dihydroxyacetone kinase / FAD-AMP lyase (cyclizing): 124145076, 124145088.
  D-Fructose 6-phosphate <=> D-Fructose 1,6-bisphosphate. ATP + D-Fructose 6-phosphate <=> ADP + D-Fructose 1,6-bisphosphate (R00756, EC 2.7.1.11). Catalysed by 6-phosphofructokinase 1: 124131656.
  (S)-Malate <=> Pyruvate + CO2. (S)-Malate + NADP+ <=> Pyruvate + CO2 + NADPH + H+ (R00216, EC 1.1.1.40). Catalysed by malate dehydrogenase (oxaloacetate-decarboxylating)(NADP+): 124118514, 124139021.
  Sulfate <=> Adenylyl sulfate. ATP + Sulfate <=> Diphosphate + Adenylyl sulfate (R00529, EC 2.7.7.4). Catalysed by 3'-phosphoadenosine 5'-phosphosulfate synthase: 124132177.
  Adenylyl sulfate <=> 3'-Phosphoadenylyl sulfate. ATP + Adenylyl sulfate <=> ADP + 3'-Phosphoadenylyl sulfate (R00509, EC 2.7.1.25). Catalysed by 3'-phosphoadenosine 5'-phosphosulfate synthase: 124132177.
  Sulfite <=> Hydrogen sulfide. Hydrogen sulfide + 3 NADP+ + 3 H2O <=> Sulfite + 3 NADPH + 3 H+ (R00858, EC 1.8.1.2). Catalysed by sulfite reductase (NADPH) flavoprotein alpha-component: 124120288.
  Acetaldehyde <=> Acetate. Acetaldehyde + NAD+ + H2O <=> Acetate + NADH + H+ (R00710, EC 1.2.1.3). Catalysed by aldehyde dehydrogenase (NAD+): 124122857, 124147017, 124149938; aldehyde dehydrogenase family 9 member A1: 124146729; aldehyde dehydrogenase family 7 member A1: 124113398.
  Acetaldehyde <=> Acetate. Acetaldehyde + NADP+ + H2O <=> Acetate + NADPH + H+ (R00711, EC 1.2.1.5). Catalysed by aldehyde dehydrogenase (NAD(P)+): 124111436.
  Glycolate <=> Glyoxylate. Glycolate + NADP+ <=> Glyoxylate + NADPH + H+ (R00465, EC 1.1.1.79). Catalysed by glyoxylate/hydroxypyruvate reductase: 124126831, 124136766, 124137684, 124148125, 124152510.
  Glycolate <=> Glyoxylate. Glycolate + Oxygen <=> Glyoxylate + Hydrogen peroxide (R00475, EC 1.1.3.15). Catalysed by (S)-2-hydroxy-acid oxidase: 124119539, 124119550, 124119673, 124120519.
  Succinate <=> Succinyl-CoA. ITP + Succinate + CoA <=> IDP + Orthophosphate + Succinyl-CoA (R00727, EC 6.2.1.4). Catalysed by succinyl-CoA synthetase alpha subunit: 124138487; succinyl-CoA synthetase beta subunit: 124118726, 124133788.
  Fumarate + Acetoacetate <=> 4-Fumarylacetoacetate. Acetoacetate + Fumarate <=> 4-Fumarylacetoacetate + H2O (R01364, EC 3.7.1.2). Catalysed by fumarylacetoacetase: 124131649.
  Pyruvate <=> Phosphoenolpyruvate. ATP + Pyruvate <=> ADP + Phosphoenolpyruvate (R00200, EC 2.7.1.40). Catalysed by pyruvate kinase: 124140772, 124140779.
  Pyruvate <=> Acetyl-CoA. Pyruvate + CoA + NAD+ <=> Acetyl-CoA + CO2 + NADH + H+ (R00209, EC 1.2.1.104). Catalysed by pyruvate dehydrogenase E1 component subunit alpha: 124147352; pyruvate dehydrogenase E1 component subunit beta: 124120976; dihydrolipoyl dehydrogenase: 124135489; pyruvate dehydrogenase E2 component (dihydrolipoyllysine-residue acetyltransferase): 124147869.
  Succinate semialdehyde <=> Succinate. Succinate semialdehyde + NAD+ + H2O <=> Succinate + NADH + H+ (R00713, EC 1.2.1.24). Catalysed by succinate-semialdehyde dehydrogenase: 124151792, 124151795, 124151804.
  Oxaloacetate <=> Phosphoenolpyruvate. GTP + Oxaloacetate <=> GDP + Phosphoenolpyruvate + CO2 (R00431, EC 4.1.1.32). Catalysed by phosphoenolpyruvate carboxykinase (GTP): 124119646.
  Oxaloacetate <=> Phosphoenolpyruvate. ITP + Oxaloacetate <=> IDP + Phosphoenolpyruvate + CO2 (R00726, EC 4.1.1.32). Catalysed by phosphoenolpyruvate carboxykinase (GTP): 124119646.
  L-Glutamate <=> L-Glutamine. 2 L-Glutamate + NAD+ <=> L-Glutamine + 2-Oxoglutarate + NADH + H+ (R00093, EC 1.4.1.14). Catalysed by glutamate synthase (NADH): 124116337.
  L-Glutamate <=> 2-Oxoglutarate. L-Glutamate + NAD+ + H2O <=> 2-Oxoglutarate + Ammonia + NADH + H+ (R00243, EC 1.4.1.3). Catalysed by glutamate dehydrogenase (NAD(P)+): 124142342.
  2-Oxoglutarate <=> Succinyl-CoA. 2-Oxoglutarate + CoA + NAD+ <=> Succinyl-CoA + CO2 + NADH + H+ (R08549, EC 1.2.1.105). Catalysed by 2-oxoglutarate dehydrogenase E1 component: 124117939; dihydrolipoyl dehydrogenase: 124135489; 2-oxoglutarate dehydrogenase E2 component (dihydrolipoamide succinyltransferase): 124140680.
  L-Glutamate <=> 4-Aminobutanoate. L-Glutamate <=> 4-Aminobutanoate + CO2 (R00261, EC 4.1.1.15). Catalysed by glutamate decarboxylase: 124134753.
  4-Aminobutanoate <=> Succinate semialdehyde. 4-Aminobutanoate + 2-Oxoglutarate <=> Succinate semialdehyde + L-Glutamate (R01648, EC 2.6.1.19). Catalysed by 4-aminobutyrate aminotransferase / (S)-3-amino-2-methylpropionate transaminase: 124134323.
  L-Glutamate <=> L-Glutamyl-tRNA(Glu). tRNA(Glu) + L-Glutamate + ATP <=> L-Glutamyl-tRNA(Glu) + Diphosphate + AMP (R05578, EC 6.1.1.17). Catalysed by glutamyl-tRNA synthetase: 124130195; bifunctional glutamyl/prolyl-tRNA synthetase: 124134776.
  5-Aminolevulinate <=> Porphobilinogen. 2 5-Aminolevulinate <=> Porphobilinogen + 2 H2O (R00036, EC 4.2.1.24). Catalysed by porphobilinogen synthase: 124152401.
  Porphobilinogen <=> Hydroxymethylbilane. 4 Porphobilinogen + H2O <=> Hydroxymethylbilane + 4 Ammonia (R00084, EC 2.5.1.61). Catalysed by hydroxymethylbilane synthase: 124115540.
  Hydroxymethylbilane <=> Uroporphyrinogen III. Hydroxymethylbilane <=> Uroporphyrinogen III + H2O (R03165, EC 4.2.1.75). Catalysed by uroporphyrinogen-III synthase: 124129481.
  Isocitrate <=> 2-Oxoglutarate. Isocitrate + NAD+ <=> 2-Oxoglutarate + CO2 + NADH + H+ (R00709, EC 1.1.1.41). Catalysed by isocitrate dehydrogenase (NAD+): 124114398, 124117034, 124131379.
  3-Phospho-D-glycerate <=> 3-Phosphonooxypyruvate. 3-Phospho-D-glycerate + NAD+ <=> 3-Phosphonooxypyruvate + NADH + H+ (R01513, EC 1.1.1.95). Catalysed by D-3-phosphoglycerate dehydrogenase / 2-oxoglutarate reductase: 124145459.
  D-Ribose 5-phosphate <=> 5-Phospho-alpha-D-ribose 1-diphosphate. ATP + D-Ribose 5-phosphate <=> AMP + 5-Phospho-alpha-D-ribose 1-diphosphate (R01049, EC 2.7.6.1). Catalysed by ribose-phosphate pyrophosphokinase: 124146978.
  L-Pipecolate <=> (S)-2,3,4,5-Tetrahydropyridine-2-carboxylate. L-Pipecolate + Oxygen <=> (S)-2,3,4,5-Tetrahydropyridine-2-carboxylate + Hydrogen peroxide (R02204, EC 1.5.3.7). Catalysed by sarcosine oxidase / L-pipecolate oxidase: 124111351, 124111353, 124138736.
  L-2-Aminoadipate 6-semialdehyde <=> L-2-Aminoadipate. L-2-Aminoadipate 6-semialdehyde + NAD+ + H2O <=> L-2-Aminoadipate + NADH + H+ (R03102, EC 1.2.1.31). Catalysed by aldehyde dehydrogenase family 7 member A1: 124113398.
  L-2-Aminoadipate 6-semialdehyde <=> L-2-Aminoadipate. L-2-Aminoadipate 6-semialdehyde + NADP+ + H2O <=> L-2-Aminoadipate + NADPH + H+ (R03103, EC 1.2.1.31). Catalysed by aldehyde dehydrogenase family 7 member A1: 124113398.
  Hydrogen sulfide + O-Acetyl-L-serine <=> Acetate + L-Cysteine. O-Acetyl-L-serine + Hydrogen sulfide <=> L-Cysteine + Acetate (R00897, EC 2.5.1.47). Catalysed by cysteine synthase: 124152507.
  L-Serine <=> 5,10-Methylenetetrahydromethanopterin. L-Serine + 5,6,7,8-Tetrahydromethanopterin <=> 5,10-Methylenetetrahydromethanopterin + Glycine + H2O (R09099, EC 2.1.2.1). Catalysed by glycine hydroxymethyltransferase: 124119058, 124150405.
  2-Phospho-D-glycerate <=> 3-Phospho-D-glycerate (R01518, EC 5.4.2.11). Catalysed by 2,3-bisphosphoglycerate-dependent phosphoglycerate mutase: 124117500.
  alpha-D-Glucose 6-phosphate <=> beta-D-Fructose 6-phosphate (R02740, EC 5.3.1.9). Catalysed by glucose-6-phosphate isomerase: 124113133.
  Homogentisate <=> 4-Maleylacetoacetate. Homogentisate + Oxygen <=> 4-Maleylacetoacetate (R02519, EC 1.13.11.5). Catalysed by homogentisate 1,2-dioxygenase: 124118530.
  4-Maleylacetoacetate <=> 4-Fumarylacetoacetate (R03181, EC 5.2.1.2). Catalysed by maleylacetoacetate isomerase: 124126788, 124134819.
  3-Fumarylpyruvate <=> Fumarate + Pyruvate. 3-Fumarylpyruvate + H2O <=> Fumarate + Pyruvate (R01085, EC 3.7.1.5). Catalysed by acylpyruvate hydrolase: 124139374.
  S-(Hydroxymethyl)glutathione <=> S-Formylglutathione. S-(Hydroxymethyl)glutathione + NAD+ <=> S-Formylglutathione + NADH + H+ (R06983, EC 1.1.1.284). Catalysed by S-(hydroxymethyl)glutathione dehydrogenase / alcohol dehydrogenase: 124110833.
  S-Formylglutathione <=> Formate. S-Formylglutathione + H2O <=> Formate + Glutathione (R00527, EC 3.1.2.12). Catalysed by S-formylglutathione hydrolase: 124114564.
  5-Methyltetrahydrofolate <=> 5,10-Methylenetetrahydrofolate. 5-Methyltetrahydrofolate + NADP+ <=> 5,10-Methylenetetrahydrofolate + NADPH + H+ (R01224, EC 1.5.1.53). Catalysed by methylenetetrahydrofolate reductase (NADPH): 124132255.
  D-Gluconic acid <=> 6-Phospho-D-gluconate. ATP + D-Gluconic acid <=> ADP + 6-Phospho-D-gluconate (R01737, EC 2.7.1.12). Catalysed by gluconokinase: 124131559.
  Xanthine <=> Urate. Xanthine + NAD+ + H2O <=> Urate + NADH + H+ (R02103, EC 1.17.1.4). Catalysed by xanthine dehydrogenase/oxidase: 124121495, 124123849, 124123859, 124131799, 124131800, 124131803, 124138159, 124138160, 124138161, 124138163, 124138164, 124138211, 124138597, 124142279, 124142280, 124145701, 124146369, 125371665.
  5-Hydroxyisourate <=> 5-Hydroxy-2-oxo-4-ureido-2,5-dihydro-1H-imidazole-5-carboxylate. 5-Hydroxyisourate + H2O <=> 5-Hydroxy-2-oxo-4-ureido-2,5-dihydro-1H-imidazole-5-carboxylate (R06601, EC 3.5.2.17). Catalysed by 5-hydroxyisourate hydrolase: 124139679.
  Ammonia <=> L-Glutamine. ATP + L-Glutamate + Ammonia <=> ADP + Orthophosphate + L-Glutamine (R00253, EC 6.3.1.2). Catalysed by glutamine synthetase: 124142469, 124142470, 124142471.
  Acrylic acid <=> Acrylamide. Acrylic acid + Ammonia <=> Acrylamide + H2O (R05551, EC 3.5.1.4). Catalysed by amidase: 124113480, 124120902, 124120911, 124121164, 124122319, 124134835.
  3'-Phosphoadenylyl sulfate <=> Adenylyl sulfate. 3'-Phosphoadenylyl sulfate + H2O <=> Adenylyl sulfate + Orthophosphate (R00508, EC 3.1.3.7). Catalysed by 3'(2'), 5'-bisphosphate nucleotidase: 124140933; Golgi-resident PAP phosphatase: 124133194.
  Sulfite <=> Sulfate. Sulfite + Oxygen + H2O <=> Sulfate + Hydrogen peroxide (R00533, EC 1.8.3.1). Catalysed by sulfite oxidase: 124115519.
  Hydrogen sulfide <=> S-Sulfanylglutathione. Hydrogen sulfide + Glutathione + Quinone <=> S-Sulfanylglutathione + Hydroquinone (R11929, EC 1.8.5.8). Catalysed by eukaryotic sulfide quinone oxidoreductase: 124116678.
  S-Sulfanylglutathione <=> Sulfite. S-Sulfanylglutathione + Oxygen + H2O <=> Glutathione + Sulfite (R08678, EC 1.13.11.18). Catalysed by sulfur dioxygenase: 124124924.
  Methanethiol <=> Hydrogen sulfide. Methanethiol + Oxygen + H2O <=> Hydrogen sulfide + Formaldehyde + Hydrogen peroxide (R01851, EC 1.8.3.4). Catalysed by methanethiol oxidase: 124111165.
  Thiosulfate <=> Sulfite. Thiosulfate + Cyanide ion <=> Sulfite + Thiocyanate (R01931, EC 2.8.1.1). Catalysed by thiosulfate/3-mercaptopyruvate sulfurtransferase: 124123003, 124139505, 124139506, 124148743, 124151884.
  Carbamoyl phosphate <=> Ammonia + CO2. 2 ATP + Ammonia + CO2 + H2O <=> 2 ADP + Orthophosphate + Carbamoyl phosphate (R00149, EC 6.3.4.16). Catalysed by carbamoyl-phosphate synthase (ammonia): 124119867.
  D-Glucose 1-phosphate <=> UDP-glucose. UTP + D-Glucose 1-phosphate <=> Diphosphate + UDP-glucose (R00289, EC 2.7.7.9). Catalysed by UTP--glucose-1-phosphate uridylyltransferase: 124151123.
  UDP-glucose <=> UDP-glucuronate. UDP-glucose + H2O + 2 NAD+ <=> UDP-glucuronate + 2 NADH + 2 H+ (R00286, EC 1.1.1.22). Catalysed by UDPglucose 6-dehydrogenase: 124133715.
  Ethanol <=> Acetaldehyde. Ethanol + NAD+ <=> Acetaldehyde + NADH + H+ (R00754, EC 1.1.1.1). Catalysed by S-(hydroxymethyl)glutathione dehydrogenase / alcohol dehydrogenase: 124110833.
  D-Fructose <=> D-Fructose 1-phosphate. ATP + D-Fructose <=> ADP + D-Fructose 1-phosphate (R00866, EC 2.7.1.3). Catalysed by ketohexokinase: 124132391, 124132401, 125372135.
  D-Fructose 1-phosphate <=> Glycerone phosphate. D-Fructose 1-phosphate <=> Glycerone phosphate + D-Glyceraldehyde (R02568, EC 4.1.2.13). Catalysed by fructose-bisphosphate aldolase, class I: 124138684, 124151242.
  alpha-D-Glucose <=> beta-D-Glucose (R01602, EC 5.1.3.3). Catalysed by aldose 1-epimerase: 124123470, 124123486, 124140634, 124140637, 124140639, 124140739.
  D-Glucono-1,5-lactone <=> D-Gluconic acid. D-Glucono-1,5-lactone + H2O <=> D-Gluconic acid (R01519, EC 3.1.1.17). Catalysed by gluconolactonase: 124114123, 124114354, 124114359, 124114360, 124114361, 124114365, 124114368, 124123835, 124123836, 124124287, 124146236, 124151286, 124151287.
  beta-D-Glucose <=> beta-D-Glucose 6-phosphate. ATP + beta-D-Glucose <=> ADP + beta-D-Glucose 6-phosphate (R01600, EC 2.7.1.1). Catalysed by hexokinase: 124138095, 124138097, 124138218.
  beta-D-Glucose <=> beta-D-Glucose 6-phosphate. beta-D-Glucose + ADP <=> beta-D-Glucose 6-phosphate + AMP (R09086, EC 2.7.1.147). Catalysed by ADP-dependent glucokinase: 124135770, 124144193.
  alpha-D-Glucose <=> alpha-D-Glucose 6-phosphate. ATP + alpha-D-Glucose <=> ADP + alpha-D-Glucose 6-phosphate (R01786, EC 2.7.1.1). Catalysed by hexokinase: 124138095, 124138097, 124138218.
  alpha-D-Glucose <=> alpha-D-Glucose 6-phosphate. alpha-D-Glucose + ADP <=> alpha-D-Glucose 6-phosphate + AMP (R09085, EC 2.7.1.147). Catalysed by ADP-dependent glucokinase: 124135770, 124144193.
  D-Glucose 1-phosphate <=> alpha-D-Glucose 6-phosphate (R00959, EC 5.4.2.2). Catalysed by phosphoglucomutase: 124134623; phosphoglucomutase / phosphopentomutase: 124144194, 124144195, 124144196, 125376214.
  Butanoyl-CoA <=> Crotonoyl-CoA. Butanoyl-CoA + FAD <=> FADH2 + Crotonoyl-CoA (R01175, EC 1.3.8.1). Catalysed by butyryl-CoA dehydrogenase: 124124730.
  myo-Inositol <=> 2,4,6/3,5-Pentahydroxycyclohexanone. myo-Inositol + NAD+ <=> 2,4,6/3,5-Pentahydroxycyclohexanone + NADH + H+ (R01183, EC 1.1.1.18). Catalysed by myo-inositol 2-dehydrogenase / D-chiro-inositol 1-dehydrogenase: 124120877.
  Benzoyl phosphate <=> Benzoate. Benzoyl phosphate + H2O <=> Benzoate + Orthophosphate (R01421, EC 3.6.1.7). Catalysed by acylphosphatase: 124118620, 124131855.
  Pyridoxamine <=> Pyridoxal. Pyridoxamine + H2O + Oxygen <=> Pyridoxal + Ammonia + Hydrogen peroxide (R01710, EC 1.4.3.5). Catalysed by pyridoxamine 5'-phosphate oxidase: 124151975.
  Pyridoxine <=> Pyridoxal. Pyridoxine + Oxygen <=> Pyridoxal + Hydrogen peroxide (R01711, EC 1.4.3.5). Catalysed by pyridoxamine 5'-phosphate oxidase: 124151975.
  L-Threonine <=> Glycine. L-Threonine <=> Glycine + Acetaldehyde (R00751, EC 4.1.2.48). Catalysed by threonine aldolase: 124137212.
  L-Rhamnonate <=> 2-Dehydro-3-deoxy-L-rhamnonate. L-Rhamnonate <=> 2-Dehydro-3-deoxy-L-rhamnonate + H2O (R03774, EC 4.2.1.90). Catalysed by L-rhamnonate dehydratase: 124151057.
  epsilon-Caprolactone <=> 6-Hydroxyhexanoic acid. epsilon-Caprolactone + H2O <=> 6-Hydroxyhexanoic acid (R03751, EC 3.1.1.17). Catalysed by gluconolactonase: 124114123, 124114354, 124114359, 124114360, 124114361, 124114365, 124114368, 124123835, 124123836, 124124287, 124146236, 124151286, 124151287.
  LL-2,6-Diaminoheptanedioate <=> meso-2,6-Diaminoheptanedioate (R02735, EC 5.1.1.7). Catalysed by diaminopimelate epimerase: 124136511.
  meso-2,6-Diaminoheptanedioate <=> L-Lysine. meso-2,6-Diaminoheptanedioate <=> L-Lysine + CO2 (R00451, EC 4.1.1.20). Catalysed by diaminopimelate decarboxylase: 124149734.
  3-Hydroxy-3-(4-methylpent-3-en-1-yl)glutaryl-CoA <=> 7-Methyl-3-oxo-6-octenoyl-CoA. 3-Hydroxy-3-(4-methylpent-3-en-1-yl)glutaryl-CoA <=> 7-Methyl-3-oxo-6-octenoyl-CoA + Acetate (R08090, EC 4.1.3.4). Catalysed by hydroxymethylglutaryl-CoA lyase: 124139690.
  3-Hydroxy-5-methylhex-4-enoyl-CoA <=> 5-Methyl-3-oxo-4-hexenoyl-CoA. 3-Hydroxy-5-methylhex-4-enoyl-CoA + NAD+ <=> 5-Methyl-3-oxo-4-hexenoyl-CoA + NADH + H+ (R08094, EC 1.1.1.35). Catalysed by 3-hydroxyacyl-CoA dehydrogenase: 124122131.
  O-Phospho-L-serine <=> 3-Phosphonooxypyruvate. O-Phospho-L-serine + 2-Oxoglutarate <=> 3-Phosphonooxypyruvate + L-Glutamate (R04173, EC 2.6.1.52). Catalysed by phosphoserine aminotransferase: 124117546.
  Protoanemonin <=> cis-Acetylacrylate. Protoanemonin + H2O <=> cis-Acetylacrylate (R05510, EC 3.1.1.45). Catalysed by carboxymethylenebutenolidase: 124147271.
  cis-4-Carboxymethylenebut-2-en-4-olide <=> 2-Maleylacetate. cis-4-Carboxymethylenebut-2-en-4-olide + H2O <=> 2-Maleylacetate (R03893, EC 3.1.1.45). Catalysed by carboxymethylenebutenolidase: 124147271.
  Chloroacetaldehyde <=> Chloroacetic acid. Chloroacetaldehyde + NAD+ + H2O <=> Chloroacetic acid + NADH + H+ (R05286, EC 1.2.1.3). Catalysed by aldehyde dehydrogenase (NAD+): 124122857, 124147017, 124149938.
  trans-3-Chloro-2-propene-1-ol <=> trans-3-Chloroallyl aldehyde. trans-3-Chloro-2-propene-1-ol + NAD+ <=> trans-3-Chloroallyl aldehyde + NADH + H+ (R05233, EC 1.1.1.1). Catalysed by S-(hydroxymethyl)glutathione dehydrogenase / alcohol dehydrogenase: 124110833.
  trans-3-Chloroallyl aldehyde <=> trans-3-Chloroacrylic acid. trans-3-Chloroallyl aldehyde + H2O <=> trans-3-Chloroacrylic acid + 2 H+ (R05237, EC 1.2.1.3). Catalysed by aldehyde dehydrogenase (NAD+): 124122857, 124147017, 124149938.
  cis-3-Chloro-2-propene-1-ol <=> cis-3-Chloroallyl aldehyde. cis-3-Chloro-2-propene-1-ol + NAD+ <=> cis-3-Chloroallyl aldehyde + NADH + H+ (R05234, EC 1.1.1.1). Catalysed by S-(hydroxymethyl)glutathione dehydrogenase / alcohol dehydrogenase: 124110833.
  cis-3-Chloroallyl aldehyde <=> cis-3-Chloroacrylic acid. cis-3-Chloroallyl aldehyde + H2O <=> cis-3-Chloroacrylic acid + 2 H+ (R05238, EC 1.2.1.3). Catalysed by aldehyde dehydrogenase (NAD+): 124122857, 124147017, 124149938.
  Phenylacetaldehyde <=> Phenylacetic acid. Phenylacetaldehyde + NAD+ + H2O <=> Phenylacetic acid + NADH + H+ (R02536, EC 1.2.1.5). Catalysed by aldehyde dehydrogenase (NAD(P)+): 124111436.
  Phenylacetaldehyde <=> Phenylacetic acid. Phenylacetaldehyde + NADP+ + H2O <=> Phenylacetic acid + NADPH + H+ (R02537, EC 1.2.1.5). Catalysed by aldehyde dehydrogenase (NAD(P)+): 124111436.
  cis-2-Chloro-4-carboxymethylenebut-2-en-1,4-olide <=> 2-Chloromaleylacetate. cis-2-Chloro-4-carboxymethylenebut-2-en-1,4-olide + H2O <=> 2-Chloromaleylacetate (R05511, EC 3.1.1.45). Catalysed by carboxymethylenebutenolidase: 124147271.
  trans-4-Carboxymethylenebut-2-en-4-olide <=> 2-Maleylacetate. trans-4-Carboxymethylenebut-2-en-4-olide + H2O <=> 2-Maleylacetate (R06838, EC 3.1.1.45). Catalysed by carboxymethylenebutenolidase: 124147271.
  2,5-Dichloro-carboxymethylenebut-2-en-4-olide <=> 2,5-Dichloro-4-oxohex-2-enedioate. 2,5-Dichloro-carboxymethylenebut-2-en-4-olide + H2O <=> 2,5-Dichloro-4-oxohex-2-enedioate (R06835, EC 3.1.1.45). Catalysed by carboxymethylenebutenolidase: 124147271.
  1-Hydroxymethylnaphthalene <=> 1-Naphthaldehyde. 1-Hydroxymethylnaphthalene + NAD+ <=> 1-Naphthaldehyde + NADH + H+ (R06917, EC 1.1.1.1). Catalysed by S-(hydroxymethyl)glutathione dehydrogenase / alcohol dehydrogenase: 124110833.
  (2-Naphthyl)methanol <=> 2-Naphthaldehyde. (2-Naphthyl)methanol + NAD+ <=> 2-Naphthaldehyde + NADH + H+ (R06927, EC 1.1.1.1). Catalysed by S-(hydroxymethyl)glutathione dehydrogenase / alcohol dehydrogenase: 124110833.
  2-Phenylacetamide <=> Phenylacetic acid. 2-Phenylacetamide + H2O <=> Phenylacetic acid + Ammonia (R02540, EC 3.5.1.4). Catalysed by amidase: 124113480, 124120902, 124120911, 124121164, 124122319, 124134835.
  Benzamide <=> Benzoate. Benzamide + H2O <=> Benzoate + Ammonia (R05590, EC 3.5.1.4). Catalysed by amidase: 124113480, 124120902, 124120911, 124121164, 124122319, 124134835.
  Citronellyl-CoA <=> Geranoyl-CoA. Citronellyl-CoA + Acceptor <=> Geranoyl-CoA + Reduced acceptor (R08089, EC 1.3.99.-). Catalysed by citronellyl-CoA dehydrogenase: 124135851.
  5-Fluoromuconolactone <=> 2-Maleylacetate. 5-Fluoromuconolactone + H2O <=> 2-Maleylacetate + Hydrofluoric acid (R08120, EC 3.1.1.45). Catalysed by carboxymethylenebutenolidase: 124147271.
  4-Fluoromuconolactone <=> 2-Maleylacetate. 4-Fluoromuconolactone + H2O <=> 2-Maleylacetate + Hydrofluoric acid (R08121, EC 3.1.1.45). Catalysed by carboxymethylenebutenolidase: 124147271.
  L-Fucose <=> L-Fucono-1,5-lactone. L-Fucose + NAD+ <=> L-Fucono-1,5-lactone + NADH + H+ (R08926, EC 1.1.1.122). Catalysed by D-threo-aldose 1-dehydrogenase: 124116027.
  L-Fuconate <=> 2-Dehydro-3-deoxy-L-fuconate. L-Fuconate <=> 2-Dehydro-3-deoxy-L-fuconate + H2O (R03688, EC 4.2.1.68). Catalysed by L-fuconate dehydratase: 124133188, 124133189.
  2,3,5-Trichlorodienelactone <=> 2,3,5-Trichloromaleylacetate. 2,3,5-Trichlorodienelactone + H2O <=> 2,3,5-Trichloromaleylacetate (R09136, EC 3.1.1.45). Catalysed by carboxymethylenebutenolidase: 124147271.
  3-Chloro-2-methyldienelactone <=> 3-Chloro-2-methylmaleylacetate. 3-Chloro-2-methyldienelactone + H2O <=> 3-Chloro-2-methylmaleylacetate (R09220, EC 3.1.1.45). Catalysed by carboxymethylenebutenolidase: 124147271.
  2-Chloro-5-methyl-cis-dienelactone <=> 2-Chloro-5-methylmaleylacetate. 2-Chloro-5-methyl-cis-dienelactone + H2O <=> 2-Chloro-5-methylmaleylacetate (R09222, EC 3.1.1.45). Catalysed by carboxymethylenebutenolidase: 124147271.
  1D-chiro-Inositol <=> 1-Keto-D-chiro-inositol. 1D-chiro-Inositol + NAD+ <=> 1-Keto-D-chiro-inositol + NADH + H+ (R09951, EC 1.1.1.369). Catalysed by myo-inositol 2-dehydrogenase / D-chiro-inositol 1-dehydrogenase: 124120877.

Other genes on the map
  124117459: alpha-methylacyl-CoA racemase-like [K01796; EC 5.1.99.4]
  124119050: fucose mutarotase-like [K02431; EC 5.1.3.29]
  124140559: dihydrolipoamide dehydrogenase-binding protein of pyruvate dehydrogenase complex [K13997]

Modules complete in this genome
  Pentose phosphate pathway (Pentose phosphate cycle) (M00004)
  Pentose phosphate pathway, oxidative phase, glucose-6P => ribulose-5P (M00006)
  Pentose phosphate pathway, non-oxidative phase, fructose-6P => ribose-5P (M00007)
